Threonine and Lysine Metabolism in an organism or community that the file does not name
Subsystem of lane121s003978_shovill (franciscozorrilla/soil_auxo), a genome-scale metabolic model of an organism or community that the file does not name. It holds 13 reactions and 16 genes.
The model file names no subsystems; reactions are grouped by the subsystem or pathway that their identifiers have in BiGG, VMH, KEGG or MetaCyc, so a group may be only a fragment of its pathway.

1. Aspartate kinase, EC 2.7.2.4
   L-Aspartate + ATP <-> 4-Phospho-L-aspartate + ADP  (cytosol)
   Genes: contig00001_432 or contig00004_75

2. Aspartate-semialdehyde dehydrogenase, EC 1.2.1.11
   L-Aspartate 4-semialdehyde + NADP+ + Phosphate <-> 4-Phospho-L-aspartate + H+ + NADPH  (cytosol)
   Genes: contig00001_433

3. Homoserine dehydrogenase (NADPH), EC 1.1.1.3
   L-Homoserine + NADP+ <-> L-Aspartate 4-semialdehyde + H+ + NADPH  (cytosol)
   Genes: contig00002_145 or contig00013_95

4. Dihydrodipicolinate synthase
   L-Aspartate 4-semialdehyde + Pyruvate -> 2,3-Dihydrodipicolinate + 2 H2O + H+  (cytosol)
   Genes: contig00001_431 or contig00001_70 or contig00002_46

5. Dihydrodipicolinate reductase (NADPH), EC 1.3.1.26
   2,3-Dihydrodipicolinate + H+ + NADPH -> NADP+ + 2,3,4,5-Tetrahydrodipicolinate  (cytosol)
   Genes: contig00004_299

6. Tetrahydrodipicolinate succinylase, EC 2.3.1.117
   H2O + Succinyl-CoA + 2,3,4,5-Tetrahydrodipicolinate -> CoA + N-Succinyl-2-L-amino-6-oxoheptanedioate  (cytosol)

7. Succinyldiaminopimelate transaminase, EC 2.6.1.17
   2-Oxoglutarate + N-Succinyl-LL-2,6-diaminoheptanedioate <-> L-Glutamate + N-Succinyl-2-L-amino-6-oxoheptanedioate  (cytosol)
   Genes: contig00007_96

8. Homoserine kinase, EC 2.7.1.39
   ATP + L-Homoserine -> ADP + H+ + O-Phospho-L-homoserine  (cytosol)
   Genes: contig00009_114

9. Threonine synthase, EC 4.2.3.1
   H2O + O-Phospho-L-homoserine -> Phosphate + L-Threonine  (cytosol)
   Genes: contig00009_115

10. Succinyl-diaminopimelate desuccinylase, EC 3.5.1.18
   H2O + N-Succinyl-LL-2,6-diaminoheptanedioate -> LL-2,6-Diaminoheptanedioate + Succinate  (cytosol)
   Genes: contig00006_178

11. Diaminopimelate epimerase, EC 5.1.1.7
   LL-2,6-Diaminoheptanedioate <-> Meso-2,6-Diaminoheptanedioate  (cytosol)
   Genes: contig00017_44

12. Diaminopimelate decarboxylase, EC 4.1.1.20
   Meso-2,6-Diaminoheptanedioate + H+ -> CO2 + L-Lysine  (cytosol)
   Genes: contig00024_30

13. Lysine decarboxylase, EC 4.1.1.18
   H+ + L-Lysine -> 1,5-Diaminopentane + CO2  (cytosol)
   Genes: contig00026_2

Genes: contig00001_433, contig00001_432, contig00004_75, contig00024_30, contig00017_44, contig00004_299, contig00001_431, contig00001_70, contig00002_46, contig00002_145, contig00013_95, contig00009_114, contig00026_2, contig00006_178, contig00007_96, contig00009_115